# Cardiolipin Biosynthesis CL(20:4(5Z,8Z,11Z,14Z)/16:0/18:1(9Z)/14:0) (SMP0312685)

Organism: Mus musculus
Category: Metabolite Pathway / Metabolic

## Description
Cardiolipin (CL) is an important component of the inner mitochondrial membrane where it constitutes about 20% of the total lipid composition. It is essential for the optimal function of numerous enzymes that are involved in mitochondrial energy metabolism (Wikipedia). Cardiolipin biosynthesis occurs mainly in the mitochondria, but there also exists an alternative synthesis route for CDP-diacylglycerol that takes place in the endoplasmic reticulum. This second route may supplement this pathway. All membrane-localized enzymes are coloured dark green in the image. First, dihydroxyacetone phosphate (or glycerone phosphate) from glycolysis is used by the cytosolic enzyme glycerol-3-phosphate dehydrogenase [NAD(+)] to synthesize sn-glycerol 3-phosphate. Second, the mitochondrial outer membrane enzyme glycerol-3-phosphate acyltransferase esterifies an acyl-group to the sn-1 position of sn-glycerol 3-phosphate to form 1-acyl-sn-glycerol 3-phosphate (lysophosphatidic acid or LPA). Third, the enzyme 1-acyl-sn-glycerol-3-phosphate acyltransferase converts LPA into phosphatidic acid (PA or 1,2-diacyl-sn-glycerol 3-phosphate) by esterifying an acyl-group to the sn-2 position of the glycerol backbone. PA is then transferred to the inner mitochondrial membrane to continue cardiolipin synthesis. Fourth, magnesium-dependent phosphatidate cytidylyltransferase catalyzes the conversion of PA into CDP-diacylglycerol. Fifth, CDP-diacylglycerol--glycerol-3-phosphate 3-phosphatidyltransferase synthesizes phosphatidylglycerophosphate (PGP). Sixth, phosphatidylglycerophosphatase and protein-tyrosine phosphatase dephosphorylates PGP to form phosphatidylglycerol (PG). Last, cardiolipin synthase catalyzes the synthesis of cardiolipin by transferring a phosphatidyl group from a second CDP-diacylglycerol to PG. It requires a divalent metal cation cofactor.

## Reactions among these elements
1. Cytidine triphosphate + PA(20:4(5Z,8Z,11Z,14Z)/16:0) => Pyrophosphate + CDP-DG(20:4(5Z,8Z,11Z,14Z)/16:0); catalysed by Phosphatidate cytidylyltransferase 2 (Cds2)
2. Dihydroxyacetone phosphate + NADH => Glycerol 3-phosphate + NAD; catalysed by Glycerol-3-phosphate dehydrogenase [NAD(+)], cytoplasmic (Gpd1)
3. CDP-DG(20:4(5Z,8Z,11Z,14Z)/16:0) + Glycerol 3-phosphate => PGP(20:4(5Z,8Z,11Z,14Z)/16:0) + Cytidine monophosphate; catalysed by CDP-diacylglycerol--glycerol-3-phosphate 3-phosphatidyltransferase, mitochondrial (Pgs1)
4. Arachidonyl-CoA + Glycerol 3-phosphate => Coenzyme A + LysoPA(20:4(5Z,8Z,11Z,14Z)/0:0); catalysed by Glycerol-3-phosphate acyltransferase (Gpam)

## Proteins
Glycerol-3-phosphate dehydrogenase [NAD(+)], cytoplasmic (Gpd1, P13707); Glycerol-3-phosphate dehydrogenase [NAD(+)], cytoplasmic (Gpd1, Q5DTS5); 1-Acyl-sn-glycerol-3-phosphate acyltransferase epsilon (Agpat5, Q9D1E8); 1-acyl-sn-glycerol-3-phosphate acyltransferase epsilon (Agpat5, Q8CGN6); Phosphatidate cytidylyltransferase 2 (Cds2, Q99L43); Phosphatidate cytidylyltransferase 2 (Cds2, Q6NSU1); CDP-diacylglycerol--glycerol-3-phosphate 3-phosphatidyltransferase, mitochondrial (Pgs1, Q8BHF7); CDP-diacylglycerol--glycerol-3-phosphate 3-phosphatidyltransferase, mitochondrial (Pgs1, Q8R4R7); Phosphatidylglycerophosphatase and protein-tyrosine phosphatase 1 (Ptpmt1, Q66GT5); Phosphatidylglycerophosphatase and protein-tyrosine phosphatase 1 (Ptpmt1, Q9D622); Glycerol-3-phosphate acyltransferase; Cardiolipin synthase

## Genes in the diagram
Gpam, Crls1

## Metabolites
Arachidonyl-CoA; CDP-DG(18:1(9Z)/14:0); CDP-DG(20:4(5Z,8Z,11Z,14Z)/16:0); Coenzyme A; Cytidine monophosphate; Cytidine triphosphate; Dihydroxyacetone phosphate; Glycerol 3-phosphate; Hydrogen Ion; LysoPA(20:4(5Z,8Z,11Z,14Z)/0:0); NAD; NADH; PA(20:4(5Z,8Z,11Z,14Z)/16:0); PG(16:0/16:0); PGP(20:4(5Z,8Z,11Z,14Z)/16:0); Phosphate; Pyrophosphate; Water

## References
PMID 3027100, PMID 3755721, PMID 3015943, PMID 1721057, PMID 16682971, PMID 16141072